One carbon pool by folate in Weeksella virosa
Subsystem of 1014.5 (emmamglass/ProbioticsAndWomensHealth), a genome-scale metabolic model of Weeksella virosa. It holds 12 reactions and 9 genes.
The model file names no subsystems; reactions are grouped by the subsystem or pathway that their identifiers have in BiGG, VMH, KEGG or MetaCyc, so a group may be only a fragment of its pathway.
Identifiers like wvi:Weevi_1060 are KEGG genes, often of other species, which seem to stand in for this genome's matching genes.

1. Methenyltetrahydrofolate Cyclohydrolase (rxn35246_c), EC 3.5.4.9
   H+ + 10-Formyltetrahydrofolate <=> H2O + 5-10-Methenyltetrahydrofolate  (cytosol)
   Genes: wvi:Weevi_1060

2. N2-Formyl-N1-(5-phospho-D-ribosyl)glycinamide formyltransferase (rxn35343_c), EC 2.1.2.2
   Tetrahydrofolate + N-Formyl-GAR + 2 H+ <=> 5-10-Methenyltetrahydrofolate + GAR + H2O  (cytosol)
   Genes: wvi:Weevi_0479 or wvi:Weevi_1534

3. Methylenetetrahydrofolate Dehydrogenase (Nadp+) (rxn32777_c), EC 1.5.1.5
   NADPH + 5-10-Methenyltetrahydrofolate <=> 5-10-Methylenetetrahydrofolate + NADP  (cytosol)
   Genes: wvi:Weevi_1060

4. 10-Formyltetrahydrofolate:L-methionyl-tRNA N-formyltransferase (rxn30128_c), EC 2.1.2.9
   L-Methionyl-tRNA + 10-Formyltetrahydrofolate <=> N-Formylmethionyl-tRNA + H+ + Tetrahydrofolate  (cytosol)
   Genes: eat:EAT1b_2867 or esi:Exig_1926 or wvi:Weevi_1649

5. 5,6,7,8-Tetrahydrofolate:Nadp+ Oxidoreductase (rxn12649_c), EC 1.5.1.3
   Folate + 2 NADPH + 2 H+ <=> 2 NADP + Tetrahydrofolate  (cytosol)
   Genes: wvi:Weevi_0641

6. 5,6,7,8-tetrahydrofolate:NADP+ oxidoreductase (rxn30104_c), EC 1.5.1.3
   NADP + Tetrahydrofolate <=> NADPH + H+ + Dihydrofolate  (cytosol)
   Genes: wvi:Weevi_0641

7. Dihydrofolate:NAD+ oxidoreductase (rxn01601_c), EC 1.5.1.3
   NAD + Dihydrofolate <=> NADH + H+ + Folate  (cytosol)
   Genes: wvi:Weevi_0641

8. 5,6,7,8-Tetrahydrofolate:NAD+ oxidoreductase (rxn14120_c), EC 1.5.1.3
   2 NAD + Tetrahydrofolate <=> 2 NADH + 2 H+ + Folate  (cytosol)
   Genes: wvi:Weevi_0641

9. Dihydrofolate:NADP+ oxidoreductase (rxn01602_c), EC 1.5.1.3
   NADP + Dihydrofolate <=> NADPH + H+ + Folate  (cytosol)
   Genes: wvi:Weevi_0641

10. 5,6,7,8-Tetrahydrofolate:NAD+ oxidoreductase (rxn32434_c), EC 1.5.1.3
   NADH + H+ + Dihydrofolate <=> NAD + Tetrahydrofolate  (cytosol)
   Genes: wvi:Weevi_0641

11. 5-Formyltetrahydrofolate Cyclo-Ligase (rxn32228_c), EC 6.3.3.2
   5-Formyltetrahydrofolate + ATP => ADP + Phosphate + 5-10-Methenyltetrahydrofolate  (cytosol)
   Genes: wvi:Weevi_0902

12. RXN-6321 (rxn24149_c), EC 2.1.2.10
   H+ + 5-Formyltetrahydrofolate => H2O + 5-10-Methenyltetrahydrofolate  (cytosol)
   Genes: wvi:Weevi_0527

Genes: wvi:Weevi_0479, wvi:Weevi_1534, wvi:Weevi_1060, eat:EAT1b_2867, esi:Exig_1926, wvi:Weevi_1649, wvi:Weevi_0902, wvi:Weevi_0527, wvi:Weevi_0641